Pyruvate metabolism in Leptospira interrogans
Subsystem of 173.210 (emmamglass/PATHGENN), a genome-scale metabolic model of Leptospira interrogans. It holds 8 reactions and 14 genes.
The model file names no subsystems; reactions are grouped by the subsystem or pathway that their identifiers have in BiGG, VMH, KEGG or MetaCyc, so a group may be only a fragment of its pathway.
Gene identifiers with a prefix, such as efal:FH779_04580, appear to be sequence matches in KEGG and can belong to other species.

1. Glyoxalase Ii (rxn33079_c), EC 3.1.2.6
   (R)-S-Lactoylglutathione + H2O <=> GSH + D-Lactate + H+  (cytosol)
   Genes: efal:FH779_04580 or ccl:Clocl_1669 or tni:TVNIR_1685 or lil:LA_2116 or barb:AOA66_0944 or mew:MSWAN_2205

2. (R)-S-Lactoylglutathione methylglyoxal-lyase (isomerizing) (rxn38132_c), EC 4.4.1.5
   (R)-S-Lactoylglutathione <=> GSH + 2-Oxopropanal  (cytosol)
   Genes: bjs:MY9_2859 or lic:LIC_12328

3. (R)-Lactate:ferricytochrome-c 2-oxidoreductase (rxn30364_c), EC 1.1.2.4
   2 Cytochrome c3+ + D-Lactate <=> Pyruvate + 2 H+ + 2 Cytochrome c2+  (cytosol)
   Genes: rle:RL0959

4. Malate Dehydrogenase (Oxaloacetate Decarboxylating) (Nadp+) (rxn27983_c), EC 1.1.1.40
   NADP + L-Malate <=> NADPH + CO2 + Pyruvate  (cytosol)
   Genes: lic:LIC_10160

5. NTP:pyruvate O2-phosphotransferase (rxn01667_c), EC 2.7.1.40
   NTP + Pyruvate <=> NDP + Phosphoenolpyruvate + H+  (cytosol)
   Genes: lil:LB_353 or lil:LA_2924

6. Acylphosphatase (rxn34196_c), EC 3.6.1.7
   H2O + Acetylphosphate => Phosphate + Acetate + H+  (cytosol)
   Genes: lil:LA_3975

7. ATP:acetate adenylyltransferase (rxn32413_c), EC 6.2.1.1
   ATP + Acetate => Acetyl adenylate + PPi  (cytosol)
   Genes: lis:LIL_13507

8. Acetyl Adenylate:Coa Acetyltransferase (rxn33484_c), EC 6.2.1.1
   CoA + Acetyl adenylate <=> AMP + Acetyl-CoA + H+  (cytosol)
   Genes: lis:LIL_13507

Genes: efal:FH779_04580, ccl:Clocl_1669, tni:TVNIR_1685, lil:LA_2116, barb:AOA66_0944, mew:MSWAN_2205, lis:LIL_13507, bjs:MY9_2859, lic:LIC_12328, rle:RL0959, lic:LIC_10160, lil:LB_353, lil:LA_2924, lil:LA_3975